Purine and Pyrimidine Biosynthesis in an organism or community that the file does not name
Subsystem of ModelinRefCondition_asp_L_c (bgoli/cbmpy-dev), a genome-scale metabolic model of an organism or community that the file does not name. It holds 17 reactions.
The model file names no subsystems; reactions are grouped by the subsystem or pathway that their identifiers have in BiGG, VMH, KEGG or MetaCyc, so a group may be only a fragment of its pathway.

1. CTP synthase (glutamine), EC 6.3.4.2
   ATP + H2O + L-Glutamine + UTP -> ADP + 2 H+ + Phosphate + L-Glutamate + CTP  (cytosol)

2. aspartate carbamoyltransferase, EC 2.1.3.2
   L-Aspartate + Carbamoyl phosphate -> H+ + Phosphate + N-Carbamoyl-L-aspartate  (cytosol)

3. dihydroorotase, EC 3.5.2.3
   H2O + (S)-Dihydroorotate <-> H+ + N-Carbamoyl-L-aspartate  (cytosol)

4. adenylosuccinate lyase, EC 4.3.2.2
   (S)-2-[5-Amino-1-(5-phospho-D-ribosyl)imidazole-4-carboxamido]succinate <-> 5-Amino-1-(5-Phospho-D-ribosyl)imidazole-4-carboxamide + Fumarate  (cytosol)

5. phosphoribosylaminoimidazolecarboxamide formyltransferase, EC 2.1.2.3
   5-Amino-1-(5-Phospho-D-ribosyl)imidazole-4-carboxamide + 10-Formyltetrahydrofolate <-> 5-Formamido-1-(5-phospho-D-ribosyl)imidazole-4-carboxamide + 5,6,7,8-Tetrahydrofolate  (cytosol)

6. IMP cyclohydrolase, EC 2.1.2.3, 3.5.4.10
   H2O + IMP <-> 5-Formamido-1-(5-phospho-D-ribosyl)imidazole-4-carboxamide  (cytosol)

7. phosphoribosylglycinamide formyltransferase, EC 2.1.2.2
   10-Formyltetrahydrofolate + N1-(5-Phospho-D-ribosyl)glycinamide <-> H+ + 5,6,7,8-Tetrahydrofolate + N2-Formyl-N1-(5-phospho-D-ribosyl)glycinamide  (cytosol)

8. phosphoribosylformylglycinamidine synthase, EC 6.3.5.3
   ATP + H2O + L-Glutamine + N2-Formyl-N1-(5-phospho-D-ribosyl)glycinamide -> ADP + H+ + Phosphate + L-Glutamate + 2-(Formamido)-N1-(5-phospho-D-ribosyl)acetamidine  (cytosol)

9. phosphoribosylaminoimidazole synthase, EC 6.3.3.1
   ATP + 2-(Formamido)-N1-(5-phospho-D-ribosyl)acetamidine -> ADP + 2 H+ + Phosphate + 5-amino-1-(5-phospho-D-ribosyl)imidazole  (cytosol)

10. adenylsuccinate lyase, EC 4.3.2.2
   N6-(1,2-Dicarboxyethyl)-AMP <-> AMP + Fumarate  (cytosol)

11. IMP dehydrogenase, EC 1.1.1.205
   NAD+ + H2O + IMP -> H+ + NADH + Xanthosine 5'-phosphate  (cytosol)

12. GMP synthase, EC 6.3.5.2
   ATP + Ammonium + Xanthosine 5'-phosphate -> 2 H+ + Diphosphate + AMP + GMP  (cytosol)

13. GMP synthase, EC 6.3.5.2
   ATP + H2O + L-Glutamine + Xanthosine 5'-phosphate -> 2 H+ + Diphosphate + L-Glutamate + AMP + GMP  (cytosol)

14. adenylosuccinate synthase, EC 6.3.4.4
   GTP + L-Aspartate + IMP -> 2 H+ + Phosphate + N6-(1,2-Dicarboxyethyl)-AMP + GDP  (cytosol)

15. orotidine-5'-phosphate decarboxylase, EC 4.1.1.23
   H+ + Orotidine 5'-phosphate -> CO2 + UMP  (cytosol)

16. orotate phosphoribosyltransferase, EC 2.4.2.10
   Diphosphate + Orotidine 5'-phosphate <-> 5-Phospho-alpha-D-ribose 1-diphosphate + Orotate  (cytosol)

17. glutamine phosphoribosyldiphosphate amidotransferase, EC 2.4.2.14
   H2O + L-Glutamine + 5-Phospho-alpha-D-ribose 1-diphosphate -> Diphosphate + L-Glutamate + 5-Phospho-beta-D-ribosylamine  (cytosol)